# Metabolic pathways - Novosphingobium sp. EMRT-2 (part 1 of 8)
KEGG pathway nor01100
Organism: Novosphingobium sp. EMRT-2 (Prokaryotes > Bacteria > Alphaproteobacteria > Novosphingobium)
Genes are placed on KEGG's reference pathway by orthology. The organism may not use every step.
Class: Pathway map

Fatty acid biosynthesis, elongation (module M00083, complete in this genome)
1. Acetyl-[acyl-carrier protein] + Malonyl-[acyl-carrier protein] <=> Acetoacetyl-[acp]. Acetyl-[acyl-carrier protein] + Malonyl-[acyl-carrier protein] <=> Acetoacetyl-[acp] + CO2 + Acyl-carrier protein (R04355, EC 2.3.1.179). Catalysed by 3-oxoacyl-[acyl-carrier-protein] synthase II: fabF (FA702_15300).
2. Acetoacetyl-[acp] <=> (3R)-3-Hydroxybutanoyl-[acyl-carrier protein]. (3R)-3-Hydroxybutanoyl-[acyl-carrier protein] + NADP+ <=> Acetoacetyl-[acp] + NADPH + H+ (R04533, EC 1.1.1.100). Catalysed by 3-oxoacyl-[acyl-carrier protein] reductase: fabG (FA702_00890), FA702_03740, FA702_04205, FA702_19505.
3. (3R)-3-Hydroxybutanoyl-[acyl-carrier protein] <=> But-2-enoyl-[acyl-carrier protein]. (3R)-3-Hydroxybutanoyl-[acyl-carrier protein] <=> But-2-enoyl-[acyl-carrier protein] + H2O (R04428, EC 4.2.1.59). Catalysed by 3-hydroxyacyl-[acyl-carrier-protein] dehydratase: fabZ (FA702_00215).
4. But-2-enoyl-[acyl-carrier protein] <=> Butyryl-[acp]. Butyryl-[acp] + NAD+ <=> But-2-enoyl-[acyl-carrier protein] + NADH + H+ (R04429, EC 1.3.1.9). Catalysed by enoyl-[acyl-carrier protein] reductase I: fabI (FA702_11865); enoyl-[acyl-carrier protein] reductase II: FA702_09355. Alternatively: Butyryl-[acp] + NADP+ <=> But-2-enoyl-[acyl-carrier protein] + NADPH + H+ (R04430, EC 1.3.1.10). Catalysed by enoyl-[acyl-carrier protein] reductase I: fabI.
5. Butyryl-[acp] + Malonyl-[acyl-carrier protein] <=> 3-Oxohexanoyl-[acp]. Butyryl-[acp] + Malonyl-[acyl-carrier protein] <=> 3-Oxohexanoyl-[acp] + CO2 + Acyl-carrier protein (R04952, EC 2.3.1.179). Catalysed by 3-oxoacyl-[acyl-carrier-protein] synthase II: fabF.
6. 3-Oxohexanoyl-[acp] <=> (3R)-3-Hydroxyhexanoyl-[acyl-carrier protein]. (3R)-3-Hydroxyhexanoyl-[acyl-carrier protein] + NADP+ <=> 3-Oxohexanoyl-[acp] + NADPH + H+ (R04953, EC 1.1.1.100). Catalysed by 3-oxoacyl-[acyl-carrier protein] reductase: fabG, FA702_03740, FA702_04205, FA702_19505.
7. (3R)-3-Hydroxyhexanoyl-[acyl-carrier protein] <=> trans-Hex-2-enoyl-[acp]. (3R)-3-Hydroxyhexanoyl-[acyl-carrier protein] <=> trans-Hex-2-enoyl-[acp] + H2O (R04954, EC 4.2.1.59). Catalysed by 3-hydroxyacyl-[acyl-carrier-protein] dehydratase: fabZ.
8. trans-Hex-2-enoyl-[acp] <=> Hexanoyl-[acp]. Hexanoyl-[acp] + NAD+ <=> trans-Hex-2-enoyl-[acp] + NADH + H+ (R04955, EC 1.3.1.9). Catalysed by enoyl-[acyl-carrier protein] reductase I: fabI; enoyl-[acyl-carrier protein] reductase II: FA702_09355. Alternatively: Hexanoyl-[acp] + NADP+ <=> trans-Hex-2-enoyl-[acp] + NADPH + H+ (R04956, EC 1.3.1.10). Catalysed by enoyl-[acyl-carrier protein] reductase I: fabI.
9. Hexanoyl-[acp] + Malonyl-[acyl-carrier protein] <=> 3-Oxooctanoyl-[acp]. Hexanoyl-[acp] + Malonyl-[acyl-carrier protein] <=> 3-Oxooctanoyl-[acp] + CO2 + Acyl-carrier protein (R04957, EC 2.3.1.179). Catalysed by 3-oxoacyl-[acyl-carrier-protein] synthase II: fabF.
10. 3-Oxooctanoyl-[acp] <=> (3R)-3-Hydroxyoctanoyl-[acyl-carrier protein]. (3R)-3-Hydroxyoctanoyl-[acyl-carrier protein] + NADP+ <=> 3-Oxooctanoyl-[acp] + NADPH + H+ (R04536, EC 1.1.1.100). Catalysed by 3-oxoacyl-[acyl-carrier protein] reductase: fabG, FA702_03740, FA702_04205, FA702_19505.
11. (3R)-3-Hydroxyoctanoyl-[acyl-carrier protein] <=> trans-Oct-2-enoyl-[acp]. (3R)-3-Hydroxyoctanoyl-[acyl-carrier protein] <=> trans-Oct-2-enoyl-[acp] + H2O (R04537, EC 4.2.1.59). Catalysed by 3-hydroxyacyl-[acyl-carrier-protein] dehydratase: fabZ.
12. trans-Oct-2-enoyl-[acp] <=> Octanoyl-[acp]. Octanoyl-[acp] + NAD+ <=> trans-Oct-2-enoyl-[acp] + NADH + H+ (R04958, EC 1.3.1.9). Catalysed by enoyl-[acyl-carrier protein] reductase I: fabI; enoyl-[acyl-carrier protein] reductase II: FA702_09355. Alternatively: Octanoyl-[acp] + NADP+ <=> trans-Oct-2-enoyl-[acp] + NADPH + H+ (R04959, EC 1.3.1.10). Catalysed by enoyl-[acyl-carrier protein] reductase I: fabI.
13. Octanoyl-[acp] + Malonyl-[acyl-carrier protein] <=> 3-Oxodecanoyl-[acp]. Octanoyl-[acp] + Malonyl-[acyl-carrier protein] <=> 3-Oxodecanoyl-[acp] + CO2 + Acyl-carrier protein (R04960, EC 2.3.1.179). Catalysed by 3-oxoacyl-[acyl-carrier-protein] synthase II: fabF.
14. 3-Oxodecanoyl-[acp] <=> (3R)-3-Hydroxydecanoyl-[acyl-carrier protein]. (3R)-3-Hydroxydecanoyl-[acyl-carrier protein] + NADP+ <=> 3-Oxodecanoyl-[acp] + NADPH (R04534, EC 1.1.1.100). Catalysed by 3-oxoacyl-[acyl-carrier protein] reductase: fabG, FA702_03740, FA702_04205, FA702_19505.
15. (3R)-3-Hydroxydecanoyl-[acyl-carrier protein] <=> trans-Dec-2-enoyl-[acp]. (3R)-3-Hydroxydecanoyl-[acyl-carrier protein] <=> trans-Dec-2-enoyl-[acp] + H2O (R04535, EC 4.2.1.59). Catalysed by 3-hydroxyacyl-[acyl-carrier-protein] dehydratase: fabZ.
16. trans-Dec-2-enoyl-[acp] <=> Decanoyl-[acp]. Decanoyl-[acp] + NAD+ <=> trans-Dec-2-enoyl-[acp] + NADH + H+ (R04961, EC 1.3.1.9). Catalysed by enoyl-[acyl-carrier protein] reductase I: fabI; enoyl-[acyl-carrier protein] reductase II: FA702_09355. Alternatively: Decanoyl-[acp] + NADP+ <=> trans-Dec-2-enoyl-[acp] + NADPH + H+ (R04962, EC 1.3.1.10). Catalysed by enoyl-[acyl-carrier protein] reductase I: fabI.
17. Decanoyl-[acp] + Malonyl-[acyl-carrier protein] <=> 3-Oxododecanoyl-[acp]. Decanoyl-[acp] + Malonyl-[acyl-carrier protein] <=> 3-Oxododecanoyl-[acp] + CO2 + Acyl-carrier protein (R04963, EC 2.3.1.179). Catalysed by 3-oxoacyl-[acyl-carrier-protein] synthase II: fabF.
18. 3-Oxododecanoyl-[acp] <=> (3R)-3-Hydroxydodecanoyl-[acyl-carrier protein]. (3R)-3-Hydroxydodecanoyl-[acyl-carrier protein] + NADP+ <=> 3-Oxododecanoyl-[acp] + NADPH + H+ (R04964, EC 1.1.1.100). Catalysed by 3-oxoacyl-[acyl-carrier protein] reductase: fabG, FA702_03740, FA702_04205, FA702_19505.
19. (3R)-3-Hydroxydodecanoyl-[acyl-carrier protein] <=> trans-Dodec-2-enoyl-[acp]. (3R)-3-Hydroxydodecanoyl-[acyl-carrier protein] <=> trans-Dodec-2-enoyl-[acp] + H2O (R04965, EC 4.2.1.59). Catalysed by 3-hydroxyacyl-[acyl-carrier-protein] dehydratase: fabZ.
20. trans-Dodec-2-enoyl-[acp] <=> Dodecanoyl-[acyl-carrier protein]. Dodecanoyl-[acyl-carrier protein] + NAD+ <=> trans-Dodec-2-enoyl-[acp] + NADH + H+ (R04724, EC 1.3.1.9). Catalysed by enoyl-[acyl-carrier protein] reductase I: fabI; enoyl-[acyl-carrier protein] reductase II: FA702_09355. Alternatively: Dodecanoyl-[acyl-carrier protein] + NADP+ <=> trans-Dodec-2-enoyl-[acp] + NADPH + H+ (R04725, EC 1.3.1.10). Catalysed by enoyl-[acyl-carrier protein] reductase I: fabI.
21. Dodecanoyl-[acyl-carrier protein] + Malonyl-[acyl-carrier protein] <=> 3-Oxotetradecanoyl-[acp]. Dodecanoyl-[acyl-carrier protein] + Malonyl-[acyl-carrier protein] <=> 3-Oxotetradecanoyl-[acp] + CO2 + Acyl-carrier protein (R04726, EC 2.3.1.179). Catalysed by 3-oxoacyl-[acyl-carrier-protein] synthase II: fabF.
22. 3-Oxotetradecanoyl-[acp] <=> (3R)-3-Hydroxytetradecanoyl-[acyl-carrier protein]. (3R)-3-Hydroxytetradecanoyl-[acyl-carrier protein] + NADP+ <=> 3-Oxotetradecanoyl-[acp] + NADPH + H+ (R04566, EC 1.1.1.100). Catalysed by 3-oxoacyl-[acyl-carrier protein] reductase: fabG, FA702_03740, FA702_04205, FA702_19505.
23. (3R)-3-Hydroxytetradecanoyl-[acyl-carrier protein] <=> trans-Tetradec-2-enoyl-[acp]. (3R)-3-Hydroxytetradecanoyl-[acyl-carrier protein] <=> trans-Tetradec-2-enoyl-[acp] + H2O (R04568, EC 4.2.1.59). Catalysed by 3-hydroxyacyl-[acyl-carrier-protein] dehydratase: fabZ.
24. trans-Tetradec-2-enoyl-[acp] <=> Tetradecanoyl-[acp]. Tetradecanoyl-[acp] + NAD+ <=> trans-Tetradec-2-enoyl-[acp] + NADH + H+ (R04966, EC 1.3.1.9). Catalysed by enoyl-[acyl-carrier protein] reductase I: fabI; enoyl-[acyl-carrier protein] reductase II: FA702_09355. Alternatively: Tetradecanoyl-[acp] + NADP+ <=> trans-Tetradec-2-enoyl-[acp] + NADPH + H+ (R04967, EC 1.3.1.10). Catalysed by enoyl-[acyl-carrier protein] reductase I: fabI.
25. Tetradecanoyl-[acp] + Malonyl-[acyl-carrier protein] <=> 3-Oxohexadecanoyl-[acp]. Tetradecanoyl-[acp] + Malonyl-[acyl-carrier protein] <=> 3-Oxohexadecanoyl-[acp] + CO2 + Acyl-carrier protein (R04968, EC 2.3.1.179). Catalysed by 3-oxoacyl-[acyl-carrier-protein] synthase II: fabF.
26. 3-Oxohexadecanoyl-[acp] <=> (3R)-3-Hydroxypalmitoyl-[acyl-carrier protein]. (3R)-3-Hydroxypalmitoyl-[acyl-carrier protein] + NADP+ <=> 3-Oxohexadecanoyl-[acp] + NADPH + H+ (R04543, EC 1.1.1.100). Catalysed by 3-oxoacyl-[acyl-carrier protein] reductase: fabG, FA702_03740, FA702_04205, FA702_19505.
27. (3R)-3-Hydroxypalmitoyl-[acyl-carrier protein] <=> trans-Hexadec-2-enoyl-[acp]. (3R)-3-Hydroxypalmitoyl-[acyl-carrier protein] <=> trans-Hexadec-2-enoyl-[acp] + H2O (R04544, EC 4.2.1.59). Catalysed by 3-hydroxyacyl-[acyl-carrier-protein] dehydratase: fabZ.
28. trans-Hexadec-2-enoyl-[acp] <=> Hexadecanoyl-[acp]. Hexadecanoyl-[acp] + NAD+ <=> trans-Hexadec-2-enoyl-[acp] + NADH + H+ (R04969, EC 1.3.1.9). Catalysed by enoyl-[acyl-carrier protein] reductase I: fabI; enoyl-[acyl-carrier protein] reductase II: FA702_09355. Alternatively: Hexadecanoyl-[acp] + NADP+ <=> trans-Hexadec-2-enoyl-[acp] + NADPH + H+ (R04970, EC 1.3.1.10). Catalysed by enoyl-[acyl-carrier protein] reductase I: fabI.

beta-Oxidation (module M00087, complete in this genome)
1. Palmitoyl-CoA <=> trans-Hexadec-2-enoyl-CoA. Palmitoyl-CoA + FAD <=> trans-Hexadec-2-enoyl-CoA + FADH2 (R01279, EC 1.3.8.7, 1.3.8.8). Catalysed by acyl-CoA dehydrogenase: FA702_04200, FA702_09080, FA702_10915, FA702_12040, FA702_16460, FA702_21000, FA702_21015; long-chain-acyl-CoA dehydrogenase: FA702_11305.
2. trans-Hexadec-2-enoyl-CoA <=> (S)-3-Hydroxyhexadecanoyl-CoA. (S)-3-Hydroxyhexadecanoyl-CoA <=> trans-Hexadec-2-enoyl-CoA + H2O (R04738, EC 4.2.1.17). Catalysed by enoyl-CoA hydratase: FA702_09905.
3. (S)-3-Hydroxyhexadecanoyl-CoA <=> 3-Oxopalmitoyl-CoA. (S)-3-Hydroxyhexadecanoyl-CoA + NAD+ <=> 3-Oxopalmitoyl-CoA + NADH + H+ (R04737, EC 1.1.1.35). Catalysed by 3-hydroxyacyl-CoA dehydrogenase: FA702_08010.
4. 3-Oxopalmitoyl-CoA <=> Tetradecanoyl-CoA + Acetyl-CoA. Reaction R03991. No gene is listed for this step.
5. Tetradecanoyl-CoA <=> trans-Tetradec-2-enoyl-CoA. Tetradecanoyl-CoA + FAD <=> trans-Tetradec-2-enoyl-CoA + FADH2 (R03990, EC 1.3.8.7, 1.3.8.8). Catalysed by acyl-CoA dehydrogenase: FA702_04200, FA702_09080, FA702_10915, FA702_12040, FA702_16460, FA702_21000, FA702_21015; long-chain-acyl-CoA dehydrogenase: FA702_11305.
6. trans-Tetradec-2-enoyl-CoA <=> (S)-3-Hydroxytetradecanoyl-CoA. (S)-3-Hydroxytetradecanoyl-CoA <=> trans-Tetradec-2-enoyl-CoA + H2O (R04740, EC 4.2.1.17). Catalysed by enoyl-CoA hydratase: FA702_09905.
7. (S)-3-Hydroxytetradecanoyl-CoA <=> 3-Oxotetradecanoyl-CoA. (S)-3-Hydroxytetradecanoyl-CoA + NAD+ <=> 3-Oxotetradecanoyl-CoA + NADH (R04739, EC 1.1.1.35). Catalysed by 3-hydroxyacyl-CoA dehydrogenase: FA702_08010.
8. 3-Oxotetradecanoyl-CoA <=> Lauroyl-CoA + Acetyl-CoA. Reaction R03858. No gene is listed for this step.
9. Lauroyl-CoA <=> 2-trans-Dodecenoyl-CoA. Lauroyl-CoA + FAD <=> 2-trans-Dodecenoyl-CoA + FADH2 (R03857, EC 1.3.8.7, 1.3.8.8). Catalysed by acyl-CoA dehydrogenase: FA702_04200, FA702_09080, FA702_10915, FA702_12040, FA702_16460, FA702_21000, FA702_21015; long-chain-acyl-CoA dehydrogenase: FA702_11305.
10. 2-trans-Dodecenoyl-CoA <=> (S)-3-Hydroxydodecanoyl-CoA. (S)-3-Hydroxydodecanoyl-CoA <=> 2-trans-Dodecenoyl-CoA + H2O (R04170, EC 4.2.1.17). Catalysed by enoyl-CoA hydratase: FA702_09905.
11. (S)-3-Hydroxydodecanoyl-CoA <=> 3-Oxododecanoyl-CoA. (S)-3-Hydroxydodecanoyl-CoA + NAD+ <=> 3-Oxododecanoyl-CoA + NADH + H+ (R04741, EC 1.1.1.35). Catalysed by 3-hydroxyacyl-CoA dehydrogenase: FA702_08010.
12. 3-Oxododecanoyl-CoA <=> Decanoyl-CoA + Acetyl-CoA. Reaction R04742. No gene is listed for this step.
13. Decanoyl-CoA <=> trans-Dec-2-enoyl-CoA. Decanoyl-CoA + FAD <=> trans-Dec-2-enoyl-CoA + FADH2 (R04754, EC 1.3.8.7, 1.3.8.8). Catalysed by acyl-CoA dehydrogenase: FA702_04200, FA702_09080, FA702_10915, FA702_12040, FA702_16460, FA702_21000, FA702_21015; long-chain-acyl-CoA dehydrogenase: FA702_11305.
14. trans-Dec-2-enoyl-CoA <=> (S)-Hydroxydecanoyl-CoA. (S)-Hydroxydecanoyl-CoA <=> trans-Dec-2-enoyl-CoA + H2O (R04744, EC 4.2.1.17). Catalysed by enoyl-CoA hydratase: FA702_09905.
15. (S)-Hydroxydecanoyl-CoA <=> 3-Oxodecanoyl-CoA. (S)-Hydroxydecanoyl-CoA + NAD+ <=> 3-Oxodecanoyl-CoA + NADH + H+ (R04743, EC 1.1.1.35). Catalysed by 3-hydroxyacyl-CoA dehydrogenase: FA702_08010.
16. 3-Oxodecanoyl-CoA <=> Octanoyl-CoA + Acetyl-CoA. Reaction R03778. No gene is listed for this step.
17. Octanoyl-CoA <=> trans-Oct-2-enoyl-CoA. Octanoyl-CoA + FAD <=> trans-Oct-2-enoyl-CoA + FADH2 (R03777, EC 1.3.8.7, 1.3.8.8). Catalysed by acyl-CoA dehydrogenase: FA702_04200, FA702_09080, FA702_10915, FA702_12040, FA702_16460, FA702_21000, FA702_21015; long-chain-acyl-CoA dehydrogenase: FA702_11305.
18. trans-Oct-2-enoyl-CoA <=> (S)-3-Hydroxyoctanoyl-CoA. (S)-3-Hydroxyoctanoyl-CoA <=> trans-Oct-2-enoyl-CoA + H2O (R04746, EC 4.2.1.17). Catalysed by enoyl-CoA hydratase: FA702_09905.
19. (S)-3-Hydroxyoctanoyl-CoA <=> 3-Oxooctanoyl-CoA. (S)-3-Hydroxyoctanoyl-CoA + NAD+ <=> 3-Oxooctanoyl-CoA + NADH + H+ (R04745, EC 1.1.1.35). Catalysed by 3-hydroxyacyl-CoA dehydrogenase: FA702_08010.
20. 3-Oxooctanoyl-CoA <=> Hexanoyl-CoA + Acetyl-CoA. Reaction R04747. No gene is listed for this step.
21. Hexanoyl-CoA <=> trans-Hex-2-enoyl-CoA. Hexanoyl-CoA + FAD <=> trans-Hex-2-enoyl-CoA + FADH2 (R04751, EC 1.3.8.7, 1.3.8.8). Catalysed by acyl-CoA dehydrogenase: FA702_04200, FA702_09080, FA702_10915, FA702_12040, FA702_16460, FA702_21000, FA702_21015; long-chain-acyl-CoA dehydrogenase: FA702_11305.
22. trans-Hex-2-enoyl-CoA <=> (S)-Hydroxyhexanoyl-CoA. (S)-Hydroxyhexanoyl-CoA <=> trans-Hex-2-enoyl-CoA + H2O (R04749, EC 4.2.1.17). Catalysed by enoyl-CoA hydratase: FA702_09905.
23. (S)-Hydroxyhexanoyl-CoA <=> 3-Oxohexanoyl-CoA. (S)-Hydroxyhexanoyl-CoA + NAD+ <=> 3-Oxohexanoyl-CoA + NADH + H+ (R04748, EC 1.1.1.35). Catalysed by 3-hydroxyacyl-CoA dehydrogenase: FA702_08010.
24. 3-Oxohexanoyl-CoA <=> Butanoyl-CoA + Acetyl-CoA. Acetyl-CoA + Butanoyl-CoA <=> CoA + 3-Oxohexanoyl-CoA (R01177, EC 2.3.1.9). Catalysed by acetyl-CoA C-acetyltransferase: FA702_04180, FA702_05230, FA702_05420, FA702_07100, FA702_07960, FA702_08020, FA702_12985, FA702_19890, FA702_21135.
25. Butanoyl-CoA <=> Crotonoyl-CoA. Butanoyl-CoA + FAD <=> FADH2 + Crotonoyl-CoA (R01175, EC 1.3.8.7). Catalysed by acyl-CoA dehydrogenase: FA702_04200, FA702_09080, FA702_10915, FA702_12040, FA702_16460, FA702_21000, FA702_21015.
26. Crotonoyl-CoA <=> (S)-3-Hydroxybutanoyl-CoA. (S)-3-Hydroxybutanoyl-CoA <=> Crotonoyl-CoA + H2O (R03026, EC 4.2.1.17). Catalysed by enoyl-CoA hydratase: FA702_09905.
27. (S)-3-Hydroxybutanoyl-CoA <=> Acetoacetyl-CoA. (S)-3-Hydroxybutanoyl-CoA + NAD+ <=> Acetoacetyl-CoA + NADH + H+ (R01975, EC 1.1.1.35). Catalysed by 3-hydroxyacyl-CoA dehydrogenase: FA702_08010.
28. Acetoacetyl-CoA <=> Acetyl-CoA. 2 Acetyl-CoA <=> CoA + Acetoacetyl-CoA (R00238, EC 2.3.1.9). Catalysed by acetyl-CoA C-acetyltransferase: FA702_04180, FA702_05230, FA702_05420, FA702_07100, FA702_07960, FA702_08020, FA702_12985, FA702_19890, FA702_21135.

Citrate cycle (TCA cycle, Krebs cycle) (module M00009, complete in this genome)
1. Acetyl-CoA + Oxaloacetate <=> Citrate. Citrate + CoA <=> Acetyl-CoA + H2O + Oxaloacetate (R00351, EC 2.3.3.1). Catalysed by citrate synthase: FA702_03040.
2. Citrate <=> Isocitrate. Citrate <=> cis-Aconitate + H2O (R01325, EC 4.2.1.3). Catalysed by aconitate hydratase: acnA (FA702_13115). Then: Isocitrate <=> cis-Aconitate + H2O (R01900, EC 4.2.1.3). Catalysed by aconitate hydratase: acnA. Alternatively: Citrate <=> Isocitrate (R01324, EC 4.2.1.3). Catalysed by aconitate hydratase: acnA.
3. Isocitrate <=> 2-Oxoglutarate. Isocitrate + NADP+ <=> Oxalosuccinate + NADPH + H+ (R01899, EC 1.1.1.42). Catalysed by isocitrate dehydrogenase: FA702_00605. Then: Oxalosuccinate <=> 2-Oxoglutarate + CO2 (R00268, EC 1.1.1.42). Catalysed by isocitrate dehydrogenase: FA702_00605. Alternatively: Isocitrate + NADP+ <=> 2-Oxoglutarate + CO2 + NADPH + H+ (R00267, EC 1.1.1.42). Catalysed by isocitrate dehydrogenase: FA702_00605.
4. 2-Oxoglutarate + Enzyme N6-(lipoyl)lysine => [Dihydrolipoyllysine-residue succinyltransferase] S-succinyldihydrolipoyllysine. 2-Oxoglutarate + Thiamin diphosphate <=> 3-Carboxy-1-hydroxypropyl-ThPP + CO2 (R00621, EC 1.2.4.2). Catalysed by 2-oxoglutarate dehydrogenase E1 component: FA702_15195. Then: 3-Carboxy-1-hydroxypropyl-ThPP + Enzyme N6-(lipoyl)lysine <=> [Dihydrolipoyllysine-residue succinyltransferase] S-succinyldihydrolipoyllysine + Thiamin diphosphate (R03316, EC 1.2.4.2). Catalysed by 2-oxoglutarate dehydrogenase E1 component: FA702_15195. Alternatively: 2-Oxoglutarate + Enzyme N6-(lipoyl)lysine <=> [Dihydrolipoyllysine-residue succinyltransferase] S-succinyldihydrolipoyllysine + CO2 (R01700, EC 1.2.4.2). Catalysed by 2-oxoglutarate dehydrogenase E1 component: FA702_15195.
5. [Dihydrolipoyllysine-residue succinyltransferase] S-succinyldihydrolipoyllysine => Succinyl-CoA + Enzyme N6-(dihydrolipoyl)lysine. Succinyl-CoA + Enzyme N6-(dihydrolipoyl)lysine <=> CoA + [Dihydrolipoyllysine-residue succinyltransferase] S-succinyldihydrolipoyllysine (R02570, EC 2.3.1.61). Catalysed by 2-oxoglutarate dehydrogenase E2 component (dihydrolipoamide succinyltransferase): odhB (FA702_15190).
6. Enzyme N6-(dihydrolipoyl)lysine <=> Enzyme N6-(lipoyl)lysine. Enzyme N6-(dihydrolipoyl)lysine + NAD+ <=> Enzyme N6-(lipoyl)lysine + NADH + H+ (R07618, EC 1.8.1.4). Catalysed by dihydrolipoyl dehydrogenase: lpdA (FA702_02060), lpdA (FA702_15185).
* Alternative to steps 4-5: 2-Oxoglutarate <=> Succinyl-CoA. 2 Reduced ferredoxin + Succinyl-CoA + CO2 + 2 H+ <=> 2 Oxidized ferredoxin + 2-Oxoglutarate + CoA (R01197, EC 1.2.7.11, 1.2.7.3). Catalysed by 2-oxoglutarate/2-oxoacid ferredoxin oxidoreductase subunit alpha: FA702_03680; 2-oxoglutarate/2-oxoacid ferredoxin oxidoreductase subunit beta: FA702_03675.
7. Succinyl-CoA <=> Succinate. ATP + Succinate + CoA <=> ADP + Orthophosphate + Succinyl-CoA (R00405, EC 6.2.1.5). Catalysed by succinyl-CoA synthetase alpha subunit: sucD (FA702_07920); succinyl-CoA synthetase beta subunit: sucC (FA702_07925). Alternatively: Succinyl-CoA + Acetate <=> Acetyl-CoA + Succinate (R10343, EC 2.8.3.18). Catalysed by succinyl-CoA:acetate CoA-transferase: FA702_14125.
8. Succinate <=> Fumarate. Quinone + Succinate <=> Hydroquinone + Fumarate (R02164, EC 1.3.5.1). Catalysed by succinate dehydrogenase flavoprotein subunit: FA702_03725; succinate dehydrogenase iron-sulfur subunit: FA702_05295; succinate dehydrogenase cytochrome b subunit: sdhC (FA702_03735); succinate dehydrogenase membrane anchor subunit: sdhD (FA702_03730).
9. Fumarate <=> (S)-Malate. (S)-Malate <=> Fumarate + H2O (R01082, EC 4.2.1.2). Catalysed by fumarate hydratase, class I: FA702_10865; fumarate hydratase, class II: fumC (FA702_07605), fumC (FA702_17030).
10. (S)-Malate <=> Oxaloacetate. (S)-Malate + NAD+ <=> Oxaloacetate + NADH + H+ (R00342, EC 1.1.1.37). Catalysed by malate dehydrogenase: mdh (FA702_15200).

Valine/isoleucine biosynthesis, pyruvate => valine / 2-oxobutanoate => isoleucine (module M00019, complete in this genome)
1. Pyruvate <=> (S)-2-Acetolactate. (S)-2-Acetolactate + CO2 <=> 2 Pyruvate (R00226, EC 2.2.1.6). Catalysed by acetolactate synthase I/II/III large subunit: FA702_05560, FA702_17110, FA702_21235; acetolactate synthase I/III small subunit: ilvN (FA702_17105).
2. (S)-2-Acetolactate <=> 3-Hydroxy-3-methyl-2-oxobutanoic acid (R05071, EC 1.1.1.86). Catalysed by ketol-acid reductoisomerase: ilvC (FA702_17100).
3. 3-Hydroxy-3-methyl-2-oxobutanoic acid => (R)-2,3-Dihydroxy-3-methylbutanoate. (R)-2,3-Dihydroxy-3-methylbutanoate + NADP+ <=> 3-Hydroxy-3-methyl-2-oxobutanoic acid + NADPH + H+ (R04440, EC 1.1.1.86). Catalysed by ketol-acid reductoisomerase: ilvC.
* Alternative to steps 2-3: (S)-2-Acetolactate => (R)-2,3-Dihydroxy-3-methylbutanoate. (R)-2,3-Dihydroxy-3-methylbutanoate + NADP+ <=> (S)-2-Acetolactate + NADPH + H+ (R04439, EC 1.1.1.86). Catalysed by ketol-acid reductoisomerase: ilvC.
4. (R)-2,3-Dihydroxy-3-methylbutanoate <=> 3-Methyl-2-oxobutanoic acid. (R)-2,3-Dihydroxy-3-methylbutanoate <=> 3-Methyl-2-oxobutanoic acid + H2O (R04441, EC 4.2.1.9). Catalysed by dihydroxy-acid dehydratase: ilvD (FA702_03540).
5. 3-Methyl-2-oxobutanoic acid <=> L-Valine. L-Valine + 2-Oxoglutarate <=> 3-Methyl-2-oxobutanoic acid + L-Glutamate (R01214, EC 2.6.1.42). Catalysed by branched-chain amino acid aminotransferase: FA702_14235.
6. New starting compound: 2-Oxobutanoate <=> (S)-2-Aceto-2-hydroxybutanoate. Pyruvate + 2-Oxobutanoate <=> (S)-2-Aceto-2-hydroxybutanoate + CO2 (R08648, EC 2.2.1.6). Catalysed by acetolactate synthase I/II/III large subunit: FA702_05560, FA702_17110, FA702_21235; acetolactate synthase I/III small subunit: ilvN.
7. (S)-2-Aceto-2-hydroxybutanoate <=> (R)-3-Hydroxy-3-methyl-2-oxopentanoate (R05069, EC 1.1.1.86). Catalysed by ketol-acid reductoisomerase: ilvC.
8. (R)-3-Hydroxy-3-methyl-2-oxopentanoate => (R)-2,3-Dihydroxy-3-methylpentanoate. (R)-2,3-Dihydroxy-3-methylpentanoate + NADP+ <=> (R)-3-Hydroxy-3-methyl-2-oxopentanoate + NADPH + H+ (R05068, EC 1.1.1.86). Catalysed by ketol-acid reductoisomerase: ilvC.
9. (R)-2,3-Dihydroxy-3-methylpentanoate <=> (S)-3-Methyl-2-oxopentanoic acid. (R)-2,3-Dihydroxy-3-methylpentanoate <=> (S)-3-Methyl-2-oxopentanoic acid + H2O (R05070, EC 4.2.1.9). Catalysed by dihydroxy-acid dehydratase: ilvD.
10. (S)-3-Methyl-2-oxopentanoic acid <=> L-Isoleucine. L-Isoleucine + 2-Oxoglutarate <=> (S)-3-Methyl-2-oxopentanoic acid + L-Glutamate (R02199, EC 2.6.1.42). Catalysed by branched-chain amino acid aminotransferase: FA702_14235.

De novo purine biosynthesis, PRPP + glutamine => IMP (module M00048, complete in this genome)
1. 5-Phospho-alpha-D-ribose 1-diphosphate + L-Glutamine <=> 5-Phosphoribosylamine. 5-Phosphoribosylamine + Diphosphate + L-Glutamate <=> L-Glutamine + 5-Phospho-alpha-D-ribose 1-diphosphate + H2O (R01072, EC 2.4.2.14). Catalysed by amidophosphoribosyltransferase: FA702_03650.
2. 5-Phosphoribosylamine <=> 5'-Phosphoribosylglycinamide. ATP + 5-Phosphoribosylamine + Glycine <=> ADP + Orthophosphate + 5'-Phosphoribosylglycinamide (R04144, EC 6.3.4.13). Catalysed by phosphoribosylamine---glycine ligase: purD (FA702_11175).
3. 5'-Phosphoribosylglycinamide <=> 5'-Phosphoribosyl-N-formylglycinamide. 10-Formyltetrahydrofolate + 5'-Phosphoribosylglycinamide <=> Tetrahydrofolate + 5'-Phosphoribosyl-N-formylglycinamide (R04325, EC 2.1.2.2). Catalysed by phosphoribosylglycinamide formyltransferase 1: FA702_14190.
4. 5'-Phosphoribosyl-N-formylglycinamide <=> 2-(Formamido)-N1-(5'-phosphoribosyl)acetamidine. ATP + 5'-Phosphoribosyl-N-formylglycinamide + L-Glutamine + H2O <=> ADP + Orthophosphate + 2-(Formamido)-N1-(5'-phosphoribosyl)acetamidine + L-Glutamate (R04463, EC 6.3.5.3). Catalysed by phosphoribosylformylglycinamidine synthase subunit PurS: purS (FA702_17540); phosphoribosylformylglycinamidine synthase subunit PurQ / glutaminase: purQ (FA702_17535); phosphoribosylformylglycinamidine synthase subunit PurL: purL (FA702_17140).
5. 2-(Formamido)-N1-(5'-phosphoribosyl)acetamidine <=> Aminoimidazole ribotide. ATP + 2-(Formamido)-N1-(5'-phosphoribosyl)acetamidine <=> ADP + Orthophosphate + Aminoimidazole ribotide (R04208, EC 6.3.3.1). Catalysed by phosphoribosylformylglycinamidine cyclo-ligase: FA702_14195.
6. Aminoimidazole ribotide <=> 5-Carboxyamino-1-(5-phospho-D-ribosyl)imidazole. ATP + Aminoimidazole ribotide + HCO3- <=> ADP + Orthophosphate + 5-Carboxyamino-1-(5-phospho-D-ribosyl)imidazole (R07404, EC 6.3.4.18). Catalysed by 5-(carboxyamino)imidazole ribonucleotide synthase: FA702_12215.
7. 5-Carboxyamino-1-(5-phospho-D-ribosyl)imidazole <=> 1-(5-Phospho-D-ribosyl)-5-amino-4-imidazolecarboxylate (R07405, EC 5.4.99.18). Catalysed by 5-(carboxyamino)imidazole ribonucleotide mutase: purE (FA702_12210).
8. 1-(5-Phospho-D-ribosyl)-5-amino-4-imidazolecarboxylate <=> 1-(5'-Phosphoribosyl)-5-amino-4-(N-succinocarboxamide)-imidazole. ATP + 1-(5-Phospho-D-ribosyl)-5-amino-4-imidazolecarboxylate + L-Aspartate <=> ADP + Orthophosphate + 1-(5'-Phosphoribosyl)-5-amino-4-(N-succinocarboxamide)-imidazole (R04591, EC 6.3.2.6). Catalysed by phosphoribosylaminoimidazole-succinocarboxamide synthase: FA702_17565.
9. 1-(5'-Phosphoribosyl)-5-amino-4-(N-succinocarboxamide)-imidazole <=> 1-(5'-Phosphoribosyl)-5-amino-4-imidazolecarboxamide. 1-(5'-Phosphoribosyl)-5-amino-4-(N-succinocarboxamide)-imidazole <=> Fumarate + 1-(5'-Phosphoribosyl)-5-amino-4-imidazolecarboxamide (R04559, EC 4.3.2.2). Catalysed by adenylosuccinate lyase: FA702_00780.
10. 1-(5'-Phosphoribosyl)-5-amino-4-imidazolecarboxamide <=> 1-(5'-Phosphoribosyl)-5-formamido-4-imidazolecarboxamide. 10-Formyltetrahydrofolate + 1-(5'-Phosphoribosyl)-5-amino-4-imidazolecarboxamide <=> Tetrahydrofolate + 1-(5'-Phosphoribosyl)-5-formamido-4-imidazolecarboxamide (R04560, EC 2.1.2.3). Catalysed by phosphoribosylaminoimidazolecarboxamide formyltransferase / IMP cyclohydrolase: purH (FA702_11425).
11. 1-(5'-Phosphoribosyl)-5-formamido-4-imidazolecarboxamide <=> IMP. IMP + H2O <=> 1-(5'-Phosphoribosyl)-5-formamido-4-imidazolecarboxamide (R01127, EC 3.5.4.10). Catalysed by phosphoribosylaminoimidazolecarboxamide formyltransferase / IMP cyclohydrolase: purH.

Cobalamin biosynthesis, aerobic, uroporphyrinogen III => precorrin 2 => cobyrinate a,c-diamide (module M00925, complete in this genome)
1. Uroporphyrinogen III <=> Precorrin 2. 2 S-Adenosyl-L-methionine + Uroporphyrinogen III <=> 2 S-Adenosyl-L-homocysteine + Precorrin 2 (R03194, EC 2.1.1.107). Catalysed by uroporphyrin-III C-methyltransferase / precorrin-2 dehydrogenase / sirohydrochlorin ferrochelatase: FA702_14440; uroporphyrin-III C-methyltransferase: cobA (FA702_08895).
2. Precorrin 2 <=> Precorrin 3A. S-Adenosyl-L-methionine + Precorrin 2 <=> S-Adenosyl-L-homocysteine + Precorrin 3A + H+ (R03948, EC 2.1.1.130). Catalysed by precorrin-2/cobalt-factor-2 C20-methyltransferase: cobI (FA702_01415).
3. Precorrin 3A <=> Precorrin 3B. Precorrin 3A + Oxygen + NADH + H+ <=> Precorrin 3B + NAD+ + H2O (R05217, EC 1.14.13.83). Catalysed by precorrin-3B synthase: FA702_01405.
4. Precorrin 3B <=> Precorrin 4. S-Adenosyl-L-methionine + Precorrin 3B <=> S-Adenosyl-L-homocysteine + Precorrin 4 (R05180, EC 2.1.1.131). Catalysed by precorrin-3B C17-methyltransferase / cobalt-factor III methyltransferase: cobJ (FA702_01420).
5. Precorrin 4 <=> Precorrin 5. S-Adenosyl-L-methionine + Precorrin 4 <=> S-Adenosyl-L-homocysteine + Precorrin 5 (R05181, EC 2.1.1.133). Catalysed by precorrin-4/cobalt-precorrin-4 C11-methyltransferase: cobM (FA702_01440).
6. Precorrin 5 <=> Precorrin 6X. Precorrin 6X + Acetate + S-Adenosyl-L-homocysteine <=> Precorrin 5 + S-Adenosyl-L-methionine + H2O (R05219, EC 2.1.1.152). Catalysed by precorrin-6A synthase: FA702_01450.
7. Precorrin 6X <=> Precorrin 6Y. Precorrin 6Y + NADP+ <=> Precorrin 6X + NADPH + H+ (R05150, EC 1.3.1.54). Catalysed by precorrin-6A/cobalt-precorrin-6A reductase: FA702_01425.
8. Precorrin 6Y <=> Precorrin 8X. 2 S-Adenosyl-L-methionine + Precorrin 6Y <=> 2 S-Adenosyl-L-homocysteine + Precorrin 8X + CO2 (R05149, EC 2.1.1.132). Catalysed by precorrin-6B C5,15-methyltransferase / cobalt-precorrin-6B C5,C15-methyltransferase: cbiE (FA702_01430).
9. Precorrin 8X <=> Hydrogenobyrinate (R05177, EC 5.4.99.61). Catalysed by precorrin-8X/cobalt-precorrin-8 methylmutase: FA702_01410.
10. Hydrogenobyrinate <=> Hydrogenobyrinate a,c diamide. Hydrogenobyrinate + 2 L-Glutamine + 2 ATP + 2 H2O <=> Hydrogenobyrinate a,c diamide + 2 Orthophosphate + 2 L-Glutamate + 2 ADP (R05224, EC 6.3.5.9). Catalysed by cobyrinic acid a,c-diamide synthase: FA702_01445, FA702_20520.
11. Hydrogenobyrinate a,c diamide <=> Cob(II)yrinate a,c diamide. Hydrogenobyrinate a,c diamide + Cobalt ion + ATP + H2O <=> Cob(II)yrinate a,c diamide + Orthophosphate + ADP + H+ (R05227, EC 6.6.1.2). Catalysed by cobaltochelatase CobN: cobN (FA702_01400); cobaltochelatase CobS: cobS (FA702_16205); cobaltochelatase CobT: cobT (FA702_05620).

Histidine biosynthesis, PRPP => histidine (module M00026, complete in this genome)
1. 5-Phospho-alpha-D-ribose 1-diphosphate <=> 1-(5-Phospho-D-ribosyl)-ATP. 1-(5-Phospho-D-ribosyl)-ATP + Diphosphate <=> ATP + 5-Phospho-alpha-D-ribose 1-diphosphate (R01071, EC 2.4.2.17). Catalysed by ATP phosphoribosyltransferase: FA702_16075; ATP phosphoribosyltransferase regulatory subunit: FA702_14360.
2. 1-(5-Phospho-D-ribosyl)-ATP <=> Phosphoribosyl-AMP. 1-(5-Phospho-D-ribosyl)-ATP + H2O <=> Phosphoribosyl-AMP + Diphosphate (R04035, EC 3.6.1.31). Catalysed by phosphoribosyl-ATP pyrophosphohydrolase: FA702_09005.
3. Phosphoribosyl-AMP <=> 5-(5-Phospho-D-ribosylaminoformimino)-1-(5-phosphoribosyl)-imidazole-4-carboxamide. Phosphoribosyl-AMP + H2O <=> 5-(5-Phospho-D-ribosylaminoformimino)-1-(5-phosphoribosyl)-imidazole-4-carboxamide (R04037, EC 3.5.4.19). Catalysed by phosphoribosyl-AMP cyclohydrolase: hisI (FA702_17415).
4. 5-(5-Phospho-D-ribosylaminoformimino)-1-(5-phosphoribosyl)-imidazole-4-carboxamide <=> N-(5'-Phospho-D-1'-ribulosylformimino)-5-amino-1-(5''-phospho-D-ribosyl)-4-imidazolecarboxamide (R04640, EC 5.3.1.16). Catalysed by phosphoribosylformimino-5-aminoimidazole carboxamide ribotide isomerase: hisA (FA702_09015).
5. N-(5'-Phospho-D-1'-ribulosylformimino)-5-amino-1-(5''-phospho-D-ribosyl)-4-imidazolecarboxamide <=> D-erythro-1-(Imidazol-4-yl)glycerol 3-phosphate. N-(5'-Phospho-D-1'-ribulosylformimino)-5-amino-1-(5''-phospho-D-ribosyl)-4-imidazolecarboxamide + L-Glutamine <=> D-erythro-1-(Imidazol-4-yl)glycerol 3-phosphate + 1-(5'-Phosphoribosyl)-5-amino-4-imidazolecarboxamide + L-Glutamate (R04558, EC 4.3.2.10). Catalysed by imidazole glycerol-phosphate synthase subunit HisF: hisF (FA702_09010); imidazole glycerol-phosphate synthase subunit HisH: hisH (FA702_09020).
6. D-erythro-1-(Imidazol-4-yl)glycerol 3-phosphate <=> 3-(Imidazol-4-yl)-2-oxopropyl phosphate. D-erythro-1-(Imidazol-4-yl)glycerol 3-phosphate <=> 3-(Imidazol-4-yl)-2-oxopropyl phosphate + H2O (R03457, EC 4.2.1.19). Catalysed by imidazoleglycerol-phosphate dehydratase: hisB (FA702_09025).
7. 3-(Imidazol-4-yl)-2-oxopropyl phosphate <=> L-Histidinol phosphate. L-Histidinol phosphate + 2-Oxoglutarate <=> 3-(Imidazol-4-yl)-2-oxopropyl phosphate + L-Glutamate (R03243, EC 2.6.1.9). Catalysed by histidinol-phosphate aminotransferase: FA702_09630, FA702_10145.
8. L-Histidinol phosphate <=> L-Histidinol. L-Histidinol phosphate + H2O <=> L-Histidinol + Orthophosphate (R03013, EC 3.1.3.15). Catalysed by histidinol-phosphatase: FA702_09935.
9. L-Histidinol <=> L-Histidinal. L-Histidinol + NAD+ <=> L-Histidinal + NADH + H+ (R03012, EC 1.1.1.23). Catalysed by histidinol dehydrogenase: hisD (FA702_16070).
10. L-Histidinal <=> L-Histidine. L-Histidinal + H2O + NAD+ <=> L-Histidine + NADH + H+ (R01163, EC 1.1.1.23). Catalysed by histidinol dehydrogenase: hisD.

Lysine biosynthesis, succinyl-DAP pathway, aspartate => lysine (module M00016, complete in this genome)
1. L-Aspartate <=> 4-Phospho-L-aspartate. ATP + L-Aspartate <=> ADP + 4-Phospho-L-aspartate (R00480, EC 2.7.2.4). Catalysed by aspartate kinase: FA702_09360.
